# Glycolysis / Gluconeogenesis - Synechococcus sp. WH 8101
KEGG pathway synu00010
Organism: Synechococcus sp. WH 8101 (Prokaryotes > Bacteria > Cyanobacteriota > Synechococcus)
Derived from the reference map by orthology, which does not show that the pathway is active here.
Only part of this genome's gene assignments is listed here.
Class: Metabolism > Carbohydrate metabolism

Glycolysis is the process of converting glucose into pyruvate and generating small amounts of ATP (energy) and NADH (reducing power). It is a central pathway that produces important precursor metabolites: six-carbon compounds of glucose-6P and fructose-6P and three-carbon compounds of glycerone-P, glyceraldehyde-3P, glycerate-3P, phosphoenolpyruvate, and pyruvate. Acetyl-CoA, another important precursor metabolite, is produced by oxidative decarboxylation of pyruvate. When the enzyme genes of this pathway are examined in completely sequenced genomes, the reaction steps of three-carbon compounds from glycerone-P to pyruvate form a conserved core module, which is found in almost all organisms and which sometimes contains operon structures in bacterial genomes. Gluconeogenesis is a synthesis pathway of glucose from noncarbohydrate precursors. It is essentially a reversal of glycolysis with minor variations of alternative paths.

## Reactions
  3-Phospho-D-glyceroyl phosphate <=> 3-Phospho-D-glycerate. ATP + 3-Phospho-D-glycerate <=> ADP + 3-Phospho-D-glyceroyl phosphate (R01512, EC 2.7.2.3). Catalysed by phosphoglycerate kinase: SynWH8101_2677.
  3-Phospho-D-glycerate <=> 2-Phospho-D-glycerate. 2-Phospho-D-glycerate <=> 3-Phospho-D-glycerate (R01518, EC 5.4.2.12). Catalysed by 2,3-bisphosphoglycerate-independent phosphoglycerate mutase: SynWH8101_2338.
  Acetate => Acetyl-CoA. ATP + Acetate + CoA <=> AMP + Diphosphate + Acetyl-CoA (R00235, EC 6.2.1.1). Catalysed by acetyl-CoA synthetase: SynWH8101_1698.
  Ethanol <=> Acetaldehyde. Ethanol + NADP+ <=> Acetaldehyde + NADPH + H+ (R00746, EC 1.1.1.2). Catalysed by alcohol dehydrogenase (NADP+): SynWH8101_1393; alcohol/geraniol dehydrogenase (NADP+): SynWH8101_1855.

## Modules complete in this genome
  Glycolysis, core module involving three-carbon compounds (M00002)
